Glycolysis / Gluconeogenesis in Eubacterium sulci ATCC 35585
Subsystem of 888727.210 (emmamglass/PATHGENN), a genome-scale metabolic model of Eubacterium sulci ATCC 35585. It holds 16 reactions and 17 genes.
The model file names no subsystems; reactions are grouped by the subsystem or pathway that their identifiers have in BiGG, VMH, KEGG or MetaCyc, so a group may be only a fragment of its pathway.
The model names genes by KEGG entries, such as stur:STURON_00823. These are probably homologs, not this organism's own genes.

- Glucose-1-phosphate <=> D-glucose-6-phosphate in the cytosol. Phosphoglucomutase (EC 5.4.2.2, 5.4.2.5), encoded by stur:STURON_00823 or euu:ADJ67_04305.
- D-glucose-6-phosphate <=> beta-D-Glucose 6-phosphate in the cytosol. Glucose-6-Phosphate Isomerase (EC 5.1.3.15, 5.3.1.9), encoded by mho:MHO_3590.
- beta-D-Glucose 6-phosphate <=> D-fructose-6-phosphate in the cytosol. Glucose-6-Phosphate Isomerase (EC 5.3.1.9), encoded by mho:MHO_3590.
- 3-Phosphoglycerate <=> 2-Phospho-D-glycerate in the cytosol. 2-Phospho-D-glycerate 2,3-phosphomutase (EC 5.4.2.1, 5.4.2.11, 5.4.2.12), encoded by euu:ADJ67_01750 or euu:ADJ67_02335.
- 2-Phospho-D-glycerate <=> Phosphoenolpyruvate + H2O in the cytosol. 14-3-2-protein (EC 4.2.1.11), encoded by euu:ADJ67_01235.
- ATP + Oxaloacetate <=> ADP + CO2 + Phosphoenolpyruvate in the cytosol. ATP:oxaloacetate carboxy-lyase (transphosphorylating) (EC 4.1.1.49), encoded by euu:ADJ67_07270.
- ADP + Phosphoenolpyruvate + H+ <=> ATP + Pyruvate in the cytosol. ATP:pyruvate 2-O-phosphotransferase (EC 2.7.1.40), encoded by euu:ADJ67_05370.
- CoA + Pyruvate + 2 Oxidizedferredoxin <=> CO2 + Acetyl-CoA + H+ + 2 Reducedferredoxin in the cytosol. pyruvate synthase (EC 1.2.7.-, 1.2.7.1), encoded by euu:ADJ67_02680.
- ATP + 3-Phosphoglycerate <=> ADP + 1,3-Bisphospho-D-glycerate in the cytosol. 3-PGK (EC 2.7.2.3), encoded by dsd:GD606_04755 or euu:ADJ67_04105.
- NAD + Phosphate + Glyceraldehyde3-phosphate <=> 1,3-Bisphospho-D-glycerate + NADH + H+ in the cytosol. 3-phosphoglyceraldehyde dehydrogenase (EC 1.2.1.12, 1.2.1.59), encoded by euu:ADJ67_04100.
- 6-O-phosphonato-alpha-D-glucopyranose <=> 6-O-phosphonato-beta-D-fructofuranose in the cytosol. RXN-6182 (EC 5.3.1.9), encoded by mho:MHO_3590.
- ATP + 6-O-phosphonato-beta-D-fructofuranose <=> ADP + H+ + 1,6-di-O-phosphonato-beta-D-fructofuranose in the cytosol. 6-phosphofructokinase (EC 2.7.1.11), encoded by euu:ADJ67_02830.
- 1,6-di-O-phosphonato-beta-D-fructofuranose <=> Glycerone-phosphate + Glyceraldehyde3-phosphate in the cytosol. 1,6-Diphosphofructose aldolase (EC 4.1.2.13), encoded by euu:ADJ67_01110.
- Glyceraldehyde3-phosphate <=> Glycerone-phosphate in the cytosol. Triosephosphate Isomerase (EC 5.3.1.1), encoded by euu:ADJ67_04110.
- H2O + 1,6-di-O-phosphonato-beta-D-fructofuranose <=> Phosphate + 6-O-phosphonato-beta-D-fructofuranose in the cytosol. D-fructose 1,6-diphosphatase (EC 3.1.3.11), encoded by euu:ADJ67_07320.
- H2O + NAD + Acetaldehyde <=> NADH + Acetate + 2 H+ in the cytosol. Aldehyde Dehydrogenase, Putative (Aldh) (EC 1.2.1.3, 1.2.1.5), encoded by euu:ADJ67_02120.

Genes: stur:STURON_00823, euu:ADJ67_04305, euu:ADJ67_01235, euu:ADJ67_04100, euu:ADJ67_01750, euu:ADJ67_02335, euu:ADJ67_01110, euu:ADJ67_07270, euu:ADJ67_02830, euu:ADJ67_02680, dsd:GD606_04755, euu:ADJ67_04105, mho:MHO_3590, euu:ADJ67_04110, euu:ADJ67_07320, euu:ADJ67_05370, euu:ADJ67_02120